# Cardiolipin Biosynthesis CL(i-15:0/i-15:0/i-19:0/i-22:0) (PW539854)

Organism: Mus musculus
Category: Metabolic
Propagated by homology from PW452189

## Summary
Cardiolipin (CL) is an important component of the inner mitochondrial membrane where it constitutes about 20% of the total lipid composition. It is essential for the optimal function of numerous enzymes that are involved in mitochondrial energy metabolism (Wikipedia). Cardiolipin biosynthesis occurs mainly in the mitochondria, but there also exists an alternative synthesis route for CDP-diacylglycerol that takes place in the endoplasmic reticulum. This second route may supplement this pathway. All membrane-localized enzymes are coloured dark green in the image. First, dihydroxyacetone phosphate (or glycerone phosphate) from glycolysis is used by the cytosolic enzyme glycerol-3-phosphate dehydrogenase [NAD(+)] to synthesize sn-glycerol 3-phosphate. Second, the mitochondrial outer membrane enzyme glycerol-3-phosphate acyltransferase esterifies an acyl-group to the sn-1 position of sn-glycerol 3-phosphate to form 1-acyl-sn-glycerol 3-phosphate (lysophosphatidic acid or LPA). Third, the enzyme 1-acyl-sn-glycerol-3-phosphate acyltransferase converts LPA into phosphatidic acid (PA or 1,2-diacyl-sn-glycerol 3-phosphate) by esterifying an acyl-group to the sn-2 position of the glycerol backbone. PA is then transferred to the inner mitochondrial membrane to continue cardiolipin synthesis. Fourth, magnesium-dependent phosphatidate cytidylyltransferase catalyzes the conversion of PA into CDP-diacylglycerol. Fifth, CDP-diacylglycerol--glycerol-3-phosphate 3-phosphatidyltransferase synthesizes phosphatidylglycerophosphate (PGP). Sixth, phosphatidylglycerophosphatase and protein-tyrosine phosphatase dephosphorylates PGP to form phosphatidylglycerol (PG). Last, cardiolipin synthase catalyzes the synthesis of cardiolipin by transferring a phosphatidyl group from a second CDP-diacylglycerol to PG. It requires a divalent metal cation cofactor.

## Reactions among these elements
1. Dihydroxyacetone phosphate + NADH => Glycerol 3-phosphate + NAD; enzyme: Glycerol-3-phosphate dehydrogenase [NAD(+)], cytoplasmic (Gpd1)
2. Isopentadecanoyl-CoA + Glycerol 3-phosphate => Coenzyme A + LysoPA(i-15:0/0:0); enzyme: Glycerol-3-phosphate acyltransferase

## Proteins
Glycerol-3-phosphate dehydrogenase [NAD(+)], cytoplasmic (Gpd1, P13707); Glycerol-3-phosphate dehydrogenase [NAD(+)], cytoplasmic (Gpd1, Q5DTS5); 1-Acyl-sn-glycerol-3-phosphate acyltransferase epsilon (Agpat5, Q9D1E8); 1-acyl-sn-glycerol-3-phosphate acyltransferase epsilon (Agpat5, Q8CGN6); Phosphatidate cytidylyltransferase 2 (Cds2, Q99L43); Phosphatidate cytidylyltransferase 2 (Cds2, Q6NSU1); CDP-diacylglycerol--glycerol-3-phosphate 3-phosphatidyltransferase, mitochondrial (Pgs1, Q8BHF7); CDP-diacylglycerol--glycerol-3-phosphate 3-phosphatidyltransferase, mitochondrial (Pgs1, Q8R4R7); Phosphatidylglycerophosphatase and protein-tyrosine phosphatase 1 (Ptpmt1, Q66GT5); Phosphatidylglycerophosphatase and protein-tyrosine phosphatase 1 (Ptpmt1, Q9D622); Glycerol-3-phosphate acyltransferase; Cardiolipin synthase

## Genes in the diagram
Gpam, Crls1

## Metabolites
CDP-DG(i-15:0/i-15:0); CDP-DG(i-19:0/i-22:0); Coenzyme A; Cytidine monophosphate; Cytidine triphosphate; Dihydroxyacetone phosphate; Glycerol 3-phosphate; Hydrogen Ion; Isopentadecanoyl-CoA; LysoPA(i-15:0/0:0); NAD; NADH; PA(i-15:0/i-15:0); PG(16:0/16:0); Phosphate; Pyrophosphate; Water